# Biosynthesis of secondary metabolites - Blautia producta DSM 935 (part 1 of 2)
KEGG pathway bcoc01110
Organism: Blautia producta DSM 935 (Prokaryotes > Bacteria > Clostridia > Blautia)
Genes are placed on KEGG's reference pathway by orthology. The organism may not use every step.
Class: Pathway map

## Valine/isoleucine biosynthesis, pyruvate => valine / 2-oxobutanoate => isoleucine (module M00019, complete in this genome)
(1) Pyruvate <=> (S)-2-Acetolactate. (S)-2-Acetolactate + CO2 <=> 2 Pyruvate (R00226, EC 2.2.1.6). Catalysed by acetolactate synthase I/II/III large subunit: ilvB_1 (BLCOC_15890), ilvB_2 (BLCOC_36170); acetolactate synthase I/III small subunit: ilvH_1 (BLCOC_15880), ilvH_2 (BLCOC_26280).
(2) (S)-2-Acetolactate <=> 3-Hydroxy-3-methyl-2-oxobutanoic acid (R05071, EC 1.1.1.86). Catalysed by ketol-acid reductoisomerase: ilvC (BLCOC_26290).
(3) 3-Hydroxy-3-methyl-2-oxobutanoic acid <=> (R)-2,3-Dihydroxy-3-methylbutanoate. (R)-2,3-Dihydroxy-3-methylbutanoate + NADP+ <=> 3-Hydroxy-3-methyl-2-oxobutanoic acid + NADPH + H+ (R04440, EC 1.1.1.86). Catalysed by ketol-acid reductoisomerase: ilvC.
* Alternative to steps 2-3: (S)-2-Acetolactate => (R)-2,3-Dihydroxy-3-methylbutanoate. (R)-2,3-Dihydroxy-3-methylbutanoate + NADP+ <=> (S)-2-Acetolactate + NADPH + H+ (R04439, EC 1.1.1.86). Catalysed by ketol-acid reductoisomerase: ilvC.
(4) (R)-2,3-Dihydroxy-3-methylbutanoate <=> 3-Methyl-2-oxobutanoic acid. (R)-2,3-Dihydroxy-3-methylbutanoate <=> 3-Methyl-2-oxobutanoic acid + H2O (R04441, EC 4.2.1.9). Catalysed by dihydroxy-acid dehydratase: ilvD_1 (BLCOC_08920), ilvD_2 (BLCOC_36180), ilvD_3 (BLCOC_50220), ilvD_4 (BLCOC_52970).
(5) 3-Methyl-2-oxobutanoic acid <=> L-Valine. L-Valine + 2-Oxoglutarate <=> 3-Methyl-2-oxobutanoic acid + L-Glutamate (R01214, EC 2.6.1.42). Catalysed by branched-chain amino acid aminotransferase: ilvE (BLCOC_12240).
(6) New starting compound: 2-Oxobutanoate <=> (S)-2-Aceto-2-hydroxybutanoate. Pyruvate + 2-Oxobutanoate <=> (S)-2-Aceto-2-hydroxybutanoate + CO2 (R08648, EC 2.2.1.6). Catalysed by acetolactate synthase I/II/III large subunit: ilvB_1, ilvB_2; acetolactate synthase I/III small subunit: ilvH_1, ilvH_2.
(7) (S)-2-Aceto-2-hydroxybutanoate <=> (R)-3-Hydroxy-3-methyl-2-oxopentanoate (R05069, EC 1.1.1.86). Catalysed by ketol-acid reductoisomerase: ilvC.
(8) (R)-3-Hydroxy-3-methyl-2-oxopentanoate <=> (R)-2,3-Dihydroxy-3-methylpentanoate. (R)-2,3-Dihydroxy-3-methylpentanoate + NADP+ <=> (R)-3-Hydroxy-3-methyl-2-oxopentanoate + NADPH + H+ (R05068, EC 1.1.1.86). Catalysed by ketol-acid reductoisomerase: ilvC.
(9) (R)-2,3-Dihydroxy-3-methylpentanoate <=> (S)-3-Methyl-2-oxopentanoic acid. (R)-2,3-Dihydroxy-3-methylpentanoate <=> (S)-3-Methyl-2-oxopentanoic acid + H2O (R05070, EC 4.2.1.9). Catalysed by dihydroxy-acid dehydratase: ilvD_1, ilvD_2, ilvD_3, ilvD_4.
(10) (S)-3-Methyl-2-oxopentanoic acid <=> L-Isoleucine. L-Isoleucine + 2-Oxoglutarate <=> (S)-3-Methyl-2-oxopentanoic acid + L-Glutamate (R02199, EC 2.6.1.42). Catalysed by branched-chain amino acid aminotransferase: ilvE.

## Histidine biosynthesis, PRPP => histidine (module M00026, complete in this genome)
(1) 5-Phospho-alpha-D-ribose 1-diphosphate <=> 1-(5-Phospho-D-ribosyl)-ATP. 1-(5-Phospho-D-ribosyl)-ATP + Diphosphate <=> ATP + 5-Phospho-alpha-D-ribose 1-diphosphate (R01071, EC 2.4.2.17). Catalysed by ATP phosphoribosyltransferase: hisG (BLCOC_51650); ATP phosphoribosyltransferase regulatory subunit: hisZ (BLCOC_51660).
(2) 1-(5-Phospho-D-ribosyl)-ATP <=> Phosphoribosyl-AMP. 1-(5-Phospho-D-ribosyl)-ATP + H2O <=> Phosphoribosyl-AMP + Diphosphate (R04035, EC 3.6.1.31). Catalysed by phosphoribosyl-ATP pyrophosphohydrolase: hisE (BLCOC_51580).
(3) Phosphoribosyl-AMP <=> 5-(5-Phospho-D-ribosylaminoformimino)-1-(5-phosphoribosyl)-imidazole-4-carboxamide. Phosphoribosyl-AMP + H2O <=> 5-(5-Phospho-D-ribosylaminoformimino)-1-(5-phosphoribosyl)-imidazole-4-carboxamide (R04037, EC 3.5.4.19). Catalysed by phosphoribosyl-AMP cyclohydrolase: hisI (BLCOC_51590).
(4) 5-(5-Phospho-D-ribosylaminoformimino)-1-(5-phosphoribosyl)-imidazole-4-carboxamide <=> N-(5'-Phospho-D-1'-ribulosylformimino)-5-amino-1-(5''-phospho-D-ribosyl)-4-imidazolecarboxamide (R04640, EC 5.3.1.16). Catalysed by phosphoribosylformimino-5-aminoimidazole carboxamide ribotide isomerase: hisA (BLCOC_51610).
(5) N-(5'-Phospho-D-1'-ribulosylformimino)-5-amino-1-(5''-phospho-D-ribosyl)-4-imidazolecarboxamide <=> D-erythro-1-(Imidazol-4-yl)glycerol 3-phosphate. N-(5'-Phospho-D-1'-ribulosylformimino)-5-amino-1-(5''-phospho-D-ribosyl)-4-imidazolecarboxamide + L-Glutamine <=> D-erythro-1-(Imidazol-4-yl)glycerol 3-phosphate + 1-(5'-Phosphoribosyl)-5-amino-4-imidazolecarboxamide + L-Glutamate (R04558, EC 4.3.2.10). Catalysed by imidazole glycerol-phosphate synthase subunit HisF: hisF (BLCOC_51600); imidazole glycerol-phosphate synthase subunit HisH: hisH (BLCOC_51620).
(6) D-erythro-1-(Imidazol-4-yl)glycerol 3-phosphate <=> 3-(Imidazol-4-yl)-2-oxopropyl phosphate. D-erythro-1-(Imidazol-4-yl)glycerol 3-phosphate <=> 3-(Imidazol-4-yl)-2-oxopropyl phosphate + H2O (R03457, EC 4.2.1.19). Catalysed by imidazoleglycerol-phosphate dehydratase: hisB (BLCOC_51630).
(7) 3-(Imidazol-4-yl)-2-oxopropyl phosphate <=> L-Histidinol phosphate. L-Histidinol phosphate + 2-Oxoglutarate <=> 3-(Imidazol-4-yl)-2-oxopropyl phosphate + L-Glutamate (R03243, EC 2.6.1.9). Catalysed by histidinol-phosphate aminotransferase: hisC_2 (BLCOC_51640).
(8) L-Histidinol phosphate <=> L-Histidinol. L-Histidinol phosphate + H2O <=> L-Histidinol + Orthophosphate (R03013, EC 3.1.3.15). Catalysed by histidinol-phosphatase (PHP family): hisK (BLCOC_36670).
(9) L-Histidinol <=> L-Histidinal. L-Histidinol + NAD+ <=> L-Histidinal + NADH + H+ (R03012, EC 1.1.1.23). Catalysed by histidinol dehydrogenase: hisD (BLCOC_08350), hpsN (BLCOC_51870).
(10) L-Histidinal <=> L-Histidine. L-Histidinal + H2O + NAD+ <=> L-Histidine + NADH + H+ (R01163, EC 1.1.1.23). Catalysed by histidinol dehydrogenase: hisD, hpsN.

## Lysine biosynthesis, DAP aminotransferase pathway, aspartate => lysine (module M00527, complete in this genome)
(1) L-Aspartate <=> 4-Phospho-L-aspartate. ATP + L-Aspartate <=> ADP + 4-Phospho-L-aspartate (R00480, EC 2.7.2.4). Catalysed by aspartate kinase: lysC (BLCOC_18930), yclM (BLCOC_34130).
(2) 4-Phospho-L-aspartate <=> L-Aspartate 4-semialdehyde. L-Aspartate 4-semialdehyde + Orthophosphate + NADP+ <=> 4-Phospho-L-aspartate + NADPH + H+ (R02291, EC 1.2.1.11). Catalysed by aspartate-semialdehyde dehydrogenase: asd2 (BLCOC_35670).
(3) L-Aspartate 4-semialdehyde <=> (2S,4S)-4-Hydroxy-2,3,4,5-tetrahydrodipicolinate. L-Aspartate 4-semialdehyde + Pyruvate <=> (2S,4S)-4-Hydroxy-2,3,4,5-tetrahydrodipicolinate + H2O (R10147, EC 4.3.3.7). Catalysed by 4-hydroxy-tetrahydrodipicolinate synthase: dapA_1 (BLCOC_27540), dapA_2 (BLCOC_47760).
(4) (2S,4S)-4-Hydroxy-2,3,4,5-tetrahydrodipicolinate <=> 2,3,4,5-Tetrahydrodipicolinate. 2,3,4,5-Tetrahydrodipicolinate + NAD+ + H2O <=> (2S,4S)-4-Hydroxy-2,3,4,5-tetrahydrodipicolinate + NADH + H+ (R04198, EC 1.17.1.8). Catalysed by 4-hydroxy-tetrahydrodipicolinate reductase: dapB (BLCOC_47750). Alternatively: 2,3,4,5-Tetrahydrodipicolinate + NADP+ + H2O <=> (2S,4S)-4-Hydroxy-2,3,4,5-tetrahydrodipicolinate + NADPH + H+ (R04199, EC 1.17.1.8). Catalysed by 4-hydroxy-tetrahydrodipicolinate reductase: dapB.
(5) 2,3,4,5-Tetrahydrodipicolinate <=> LL-2,6-Diaminoheptanedioate. LL-2,6-Diaminoheptanedioate + 2-Oxoglutarate <=> 2,3,4,5-Tetrahydrodipicolinate + L-Glutamate + H2O (R07613, EC 2.6.1.83). Catalysed by LL-diaminopimelate aminotransferase: dapL (BLCOC_53600).
(6) LL-2,6-Diaminoheptanedioate <=> meso-2,6-Diaminoheptanedioate (R02735, EC 5.1.1.7). Catalysed by diaminopimelate epimerase: dapF_1 (BLCOC_42530), dapF_2 (BLCOC_45920).
(7) meso-2,6-Diaminoheptanedioate <=> L-Lysine. meso-2,6-Diaminoheptanedioate <=> L-Lysine + CO2 (R00451, EC 4.1.1.20). Catalysed by diaminopimelate decarboxylase: lysA_1 (BLCOC_18570), lysA_2 (BLCOC_39360).

## Tryptophan biosynthesis, chorismate => tryptophan (module M00023, complete in this genome)
(1) Chorismate <=> Anthranilate. Chorismate + Ammonia <=> Anthranilate + Pyruvate + H2O (R00985, EC 4.1.3.27). Catalysed by anthranilate synthase component I: trpE (BLCOC_32150); anthranilate synthase/phosphoribosyltransferase: trpGD (BLCOC_32140). Alternatively: Chorismate + L-Glutamine <=> Anthranilate + Pyruvate + L-Glutamate (R00986, EC 4.1.3.27). Catalysed by anthranilate synthase component I: trpE; anthranilate synthase/phosphoribosyltransferase: trpGD.
(2) Anthranilate <=> N-(5-Phospho-D-ribosyl)anthranilate. N-(5-Phospho-D-ribosyl)anthranilate + Diphosphate <=> Anthranilate + 5-Phospho-alpha-D-ribose 1-diphosphate (R01073, EC 2.4.2.18). Catalysed by anthranilate synthase/phosphoribosyltransferase: trpGD.
(3) N-(5-Phospho-D-ribosyl)anthranilate <=> 1-(2-Carboxyphenylamino)-1-deoxy-D-ribulose 5-phosphate (R03509, EC 5.3.1.24). Catalysed by phosphoribosylanthranilate isomerase: trpF (BLCOC_32120).
(4) 1-(2-Carboxyphenylamino)-1-deoxy-D-ribulose 5-phosphate <=> Indoleglycerol phosphate. 1-(2-Carboxyphenylamino)-1-deoxy-D-ribulose 5-phosphate <=> Indoleglycerol phosphate + CO2 + H2O (R03508, EC 4.1.1.48). Catalysed by indole-3-glycerol phosphate synthase: trpC (BLCOC_32130).
(5) Indoleglycerol phosphate <=> L-Tryptophan. L-Serine + Indoleglycerol phosphate <=> L-Tryptophan + D-Glyceraldehyde 3-phosphate + H2O (R02722, EC 4.2.1.20). Catalysed by tryptophan synthase alpha chain: trpA (BLCOC_32100); tryptophan synthase beta chain: trpB_2 (BLCOC_32110), trpB_3 (BLCOC_35800); tryptophan synthase beta chain: trpB_1 (BLCOC_23760).

## Leucine biosynthesis, 2-oxoisovalerate => 2-oxoisocaproate (module M00432, complete in this genome)
(1) 3-Methyl-2-oxobutanoic acid + Acetyl-CoA <=> alpha-Isopropylmalate. alpha-Isopropylmalate + CoA <=> Acetyl-CoA + 3-Methyl-2-oxobutanoic acid + H2O (R01213, EC 2.3.3.13). Catalysed by 2-isopropylmalate synthase: leuA (BLCOC_26410).
(2) alpha-Isopropylmalate <=> (2R,3S)-3-Isopropylmalate. alpha-Isopropylmalate <=> 2-Isopropylmaleate + H2O (R03968, EC 4.2.1.33). Catalysed by 3-isopropylmalate/(R)-2-methylmalate dehydratase large subunit: dmdA (BLCOC_26310); 3-isopropylmalate/(R)-2-methylmalate dehydratase small subunit: dmdB (BLCOC_26320). Then: (2R,3S)-3-Isopropylmalate <=> 2-Isopropylmaleate + H2O (R04001, EC 4.2.1.33). Catalysed by 3-isopropylmalate/(R)-2-methylmalate dehydratase large subunit: dmdA; 3-isopropylmalate/(R)-2-methylmalate dehydratase small subunit: dmdB.
(3) (2R,3S)-3-Isopropylmalate => 4-Methyl-2-oxopentanoate. (2R,3S)-3-Isopropylmalate + NAD+ <=> (2S)-2-Isopropyl-3-oxosuccinate + NADH + H+ (R04426, EC 1.1.1.85). Catalysed by 3-isopropylmalate dehydrogenase: leuB (BLCOC_36190). Then: 4-Methyl-2-oxopentanoate + CO2 <=> (2S)-2-Isopropyl-3-oxosuccinate (R01652). Non-enzymatic.

## dTDP-L-Rha biosynthesis, Glc-1P => dTDP-L-Rha (module M00793, complete in this genome)
(1) D-Glucose 1-phosphate <=> dTDP-glucose. dTTP + D-Glucose 1-phosphate <=> Diphosphate + dTDP-glucose (R02328, EC 2.7.7.24). Catalysed by glucose-1-phosphate thymidylyltransferase: rmlA (BLCOC_33370).
(2) dTDP-glucose <=> dTDP-4-oxo-6-deoxy-D-glucose. dTDP-glucose <=> dTDP-4-oxo-6-deoxy-D-glucose + H2O (R06513, EC 4.2.1.46). Catalysed by dTDP-glucose 4,6-dehydratase: rffG_1 (BLCOC_33400).
(3) dTDP-4-oxo-6-deoxy-D-glucose <=> dTDP-4-dehydro-beta-L-rhamnose (R06514, EC 5.1.3.13). Catalysed by dTDP-4-dehydrorhamnose 3,5-epimerase: rfbC (BLCOC_40700).
(4) dTDP-4-dehydro-beta-L-rhamnose <=> dTDP-L-rhamnose. dTDP-L-rhamnose + NADP+ <=> dTDP-4-dehydro-beta-L-rhamnose + NADPH + H+ (R02777, EC 1.1.1.133). Catalysed by dTDP-4-dehydrorhamnose reductase: rmlD (BLCOC_33380).

## Cysteine biosynthesis, serine => cysteine (module M00021, complete in this genome)
(1) L-Serine <=> O-Acetyl-L-serine. L-Serine + Acetyl-CoA <=> O-Acetyl-L-serine + CoA (R00586, EC 2.3.1.30). Catalysed by serine O-acetyltransferase: cysE (BLCOC_17960).
(2) O-Acetyl-L-serine + Hydrogen sulfide <=> L-Cysteine. O-Acetyl-L-serine + Hydrogen sulfide <=> L-Cysteine + Acetate (R00897, EC 2.5.1.47). Catalysed by cysteine synthase: cysK (BLCOC_21120), cysK1 (BLCOC_50970).

## C5 isoprenoid biosynthesis, non-mevalonate pathway (module M00096, partly present)
(1) D-Glyceraldehyde 3-phosphate + Pyruvate <=> 1-Deoxy-D-xylulose 5-phosphate. Pyruvate + D-Glyceraldehyde 3-phosphate <=> 1-Deoxy-D-xylulose 5-phosphate + CO2 (R05636, EC 2.2.1.7). Catalysed by 1-deoxy-D-xylulose-5-phosphate synthase: dxs (BLCOC_36950).
(2) 1-Deoxy-D-xylulose 5-phosphate <=> 2-C-Methyl-D-erythritol 4-phosphate. 2-C-Methyl-D-erythritol 4-phosphate + NADP+ <=> 1-Deoxy-D-xylulose 5-phosphate + NADPH + H+ (R05688, EC 1.1.1.267). Catalysed by 1-deoxy-D-xylulose-5-phosphate reductoisomerase: dxr (BLCOC_35090).
(3) 2-C-Methyl-D-erythritol 4-phosphate <=> 4-(Cytidine 5'-diphospho)-2-C-methyl-D-erythritol. 2-C-Methyl-D-erythritol 4-phosphate + CTP <=> 4-(Cytidine 5'-diphospho)-2-C-methyl-D-erythritol + Diphosphate (R05633, EC 2.7.7.60). Catalysed by 2-C-methyl-D-erythritol 4-phosphate cytidylyltransferase: tarI (BLCOC_40520), ispD (BLCOC_43830).
(4) 4-(Cytidine 5'-diphospho)-2-C-methyl-D-erythritol <=> 2-Phospho-4-(cytidine 5'-diphospho)-2-C-methyl-D-erythritol. 4-(Cytidine 5'-diphospho)-2-C-methyl-D-erythritol + ATP <=> 2-Phospho-4-(cytidine 5'-diphospho)-2-C-methyl-D-erythritol + ADP (R05634, EC 2.7.1.148). Catalysed by 4-diphosphocytidyl-2-C-methyl-D-erythritol kinase: ispE (BLCOC_05260).
(5) 2-Phospho-4-(cytidine 5'-diphospho)-2-C-methyl-D-erythritol <=> 2-C-Methyl-D-erythritol 2,4-cyclodiphosphate. 2-Phospho-4-(cytidine 5'-diphospho)-2-C-methyl-D-erythritol <=> 2-C-Methyl-D-erythritol 2,4-cyclodiphosphate + CMP (R05637, EC 4.6.1.12). Catalysed by 2-C-methyl-D-erythritol 2,4-cyclodiphosphate synthase: ispF (BLCOC_17890).
(6) 2-C-Methyl-D-erythritol 2,4-cyclodiphosphate <=> 1-Hydroxy-2-methyl-2-butenyl 4-diphosphate. 2-C-Methyl-D-erythritol 2,4-cyclodiphosphate + 2 Reduced ferredoxin <=> 1-Hydroxy-2-methyl-2-butenyl 4-diphosphate + H2O + 2 Oxidized ferredoxin (R08689, EC 1.17.7.1). Catalysed by (E)-4-hydroxy-3-methylbut-2-enyl-diphosphate synthase: ispG (BLCOC_12270). Alternatively: 1-Hydroxy-2-methyl-2-butenyl 4-diphosphate + H2O + Oxidized flavodoxin <=> 2-C-Methyl-D-erythritol 2,4-cyclodiphosphate + Reduced flavodoxin (R10859, EC 1.17.7.3). Catalysed by (E)-4-hydroxy-3-methylbut-2-enyl-diphosphate synthase: ispG.
(7) 1-Hydroxy-2-methyl-2-butenyl 4-diphosphate <=> Isopentenyl diphosphate. 1-Hydroxy-2-methyl-2-butenyl 4-diphosphate + 2 Reduced ferredoxin + 2 H+ <=> Isopentenyl diphosphate + 2 Oxidized ferredoxin + H2O (R05884, EC 1.17.7.4). Catalysed by 4-hydroxy-3-methylbut-2-en-1-yl diphosphate reductase: ispH (BLCOC_32000).
(8) Isopentenyl diphosphate <=> Dimethylallyl diphosphate. Reaction R01123. No gene is listed for this step.

## Shikimate pathway, phosphoenolpyruvate + erythrose-4P => chorismate (module M00022, partly present)
(1) Phosphoenolpyruvate + D-Erythrose 4-phosphate <=> 2-Dehydro-3-deoxy-D-arabino-heptonate 7-phosphate. Phosphoenolpyruvate + D-Erythrose 4-phosphate + H2O <=> 2-Dehydro-3-deoxy-D-arabino-heptonate 7-phosphate + Orthophosphate (R01826, EC 2.5.1.54). Catalysed by 3-deoxy-7-phosphoheptulonate synthase: aroF_1 (BLCOC_36740); 3-deoxy-7-phosphoheptulonate synthase: aroF_2 (BLCOC_39660).
(2) 2-Dehydro-3-deoxy-D-arabino-heptonate 7-phosphate <=> 3-Dehydroquinate. 2-Dehydro-3-deoxy-D-arabino-heptonate 7-phosphate <=> 3-Dehydroquinate + Orthophosphate (R03083, EC 4.2.3.4). Catalysed by 3-dehydroquinate synthase: aroB (BLCOC_28300).
(3) 3-Dehydroquinate <=> 3-Dehydroshikimate. 3-Dehydroquinate <=> 3-Dehydroshikimate + H2O (R03084, EC 4.2.1.10). Catalysed by 3-dehydroquinate dehydratase I: aroD (BLCOC_40040).
(4) 3-Dehydroshikimate <=> Shikimate. Reaction R02413. No gene is listed for this step.
(5) Shikimate <=> Shikimate 3-phosphate. ATP + Shikimate <=> ADP + Shikimate 3-phosphate (R02412, EC 2.7.1.71). Catalysed by shikimate kinase: aroK_1 (BLCOC_15020), aroK_2 (BLCOC_53110).
(6) Shikimate 3-phosphate <=> 5-O-(1-Carboxyvinyl)-3-phosphoshikimate. Phosphoenolpyruvate + Shikimate 3-phosphate <=> Orthophosphate + 5-O-(1-Carboxyvinyl)-3-phosphoshikimate (R03460, EC 2.5.1.19). Catalysed by 3-phosphoshikimate 1-carboxyvinyltransferase: aroA1 (BLCOC_26860).
(7) 5-O-(1-Carboxyvinyl)-3-phosphoshikimate <=> Chorismate. 5-O-(1-Carboxyvinyl)-3-phosphoshikimate <=> Chorismate + Orthophosphate (R01714, EC 4.2.3.5). Catalysed by chorismate synthase: aroC (BLCOC_04600).

## Heme biosynthesis, plants and bacteria, glutamate => heme (module M00121, partly present)
(1) L-Glutamate <=> L-Glutamyl-tRNA(Glu). tRNA(Glu) + L-Glutamate + ATP <=> L-Glutamyl-tRNA(Glu) + Diphosphate + AMP (R05578, EC 6.1.1.17). Catalysed by glutamyl-tRNA synthetase: gltX (BLCOC_37260).
(2) L-Glutamyl-tRNA(Glu) <=> (S)-4-Amino-5-oxopentanoate. L-Glutamyl-tRNA(Glu) + NADPH + H+ <=> (S)-4-Amino-5-oxopentanoate + tRNA(Glu) + NADP+ (R04109, EC 1.2.1.70). Catalysed by glutamyl-tRNA reductase: hemA_1 (BLCOC_32740).
(3) (S)-4-Amino-5-oxopentanoate <=> 5-Aminolevulinate. 5-Aminolevulinate <=> (S)-4-Amino-5-oxopentanoate (R02272, EC 5.4.3.8). Catalysed by glutamate-1-semialdehyde 2,1-aminomutase: hemL (BLCOC_32700).
(4) 5-Aminolevulinate <=> Porphobilinogen. 2 5-Aminolevulinate <=> Porphobilinogen + 2 H2O (R00036, EC 4.2.1.24). Catalysed by porphobilinogen synthase: hemB (BLCOC_32710).
(5) Porphobilinogen <=> Hydroxymethylbilane. Reaction R00084. No gene is listed for this step.
(6) Hydroxymethylbilane <=> Uroporphyrinogen III. Hydroxymethylbilane <=> Uroporphyrinogen III + H2O (R03165, EC 4.2.1.75). Catalysed by uroporphyrinogen III methyltransferase / synthase: hemC (BLCOC_32720).
(7) Uroporphyrinogen III <=> Coproporphyrinogen III. Uroporphyrinogen III <=> Coproporphyrinogen III + 4 CO2 (R03197, EC 4.1.1.37). Catalysed by uroporphyrinogen decarboxylase: hemE_2 (BLCOC_18900).
(8) Coproporphyrinogen III <=> Protoporphyrinogen IX. Reaction R03220 or R06895. No gene is listed for this step.
(9) Protoporphyrinogen IX => Protoporphyrin. Reaction R03222 or R09489 or R12605. No gene is listed for this step.
(10) Protoporphyrin <=> Heme. Reaction R00310. No gene is listed for this step.

## Siroheme biosynthesis, glutamyl-tRNA => siroheme (module M00846, partly present)
(1) L-Glutamyl-tRNA(Glu) <=> (S)-4-Amino-5-oxopentanoate. Reaction R04109 (hemA_1), as in step 2 of module M00121.
(2) (S)-4-Amino-5-oxopentanoate <=> 5-Aminolevulinate. Reaction R02272 (hemL), as in step 3 of module M00121.
(3) 5-Aminolevulinate <=> Porphobilinogen. Reaction R00036 (hemB), as in step 4 of module M00121.
(4) Porphobilinogen <=> Hydroxymethylbilane. Reaction R00084. No gene is listed for this step.
(5) Hydroxymethylbilane <=> Uroporphyrinogen III. Reaction R03165 (hemC), as in step 6 of module M00121.
(6) Uroporphyrinogen III <=> Precorrin 2. 2 S-Adenosyl-L-methionine + Uroporphyrinogen III <=> 2 S-Adenosyl-L-homocysteine + Precorrin 2 (R03194, EC 2.1.1.107). Catalysed by uroporphyrinogen III methyltransferase / synthase: hemC.
(7) Precorrin 2 <=> Sirohydrochlorin. Precorrin 2 + NAD+ <=> Sirohydrochlorin + NADH + H+ (R03947, EC 1.3.1.76). Catalysed by precorrin-2 dehydrogenase: sirC (BLCOC_32730).
(8) Sirohydrochlorin <=> Siroheme. Reaction R02864. No gene is listed for this step.

## Threonine biosynthesis, aspartate => homoserine => threonine (module M00018, partly present)
(1) L-Aspartate <=> 4-Phospho-L-aspartate. Reaction R00480 (lysC, yclM), as in step 1 of module M00527.
(2) 4-Phospho-L-aspartate <=> L-Aspartate 4-semialdehyde. Reaction R02291 (asd2), as in step 2 of module M00527.
(3) L-Aspartate 4-semialdehyde <=> L-Homoserine. L-Homoserine + NAD+ <=> L-Aspartate 4-semialdehyde + NADH + H+ (R01773, EC 1.1.1.3). Catalysed by homoserine dehydrogenase: hom_1 (BLCOC_23180), hom_2 (BLCOC_47630). Alternatively: L-Homoserine + NADP+ <=> L-Aspartate 4-semialdehyde + NADPH + H+ (R01775, EC 1.1.1.3). Catalysed by homoserine dehydrogenase: hom_1, hom_2.
(4) L-Homoserine <=> O-Phospho-L-homoserine. Reaction R01771. No gene is listed for this step.
(5) O-Phospho-L-homoserine <=> L-Threonine. O-Phospho-L-homoserine + H2O <=> L-Threonine + Orthophosphate (R01466, EC 4.2.3.1). Catalysed by threonine synthase: thrC (BLCOC_26440).

## Ornithine-ammonia cycle (module M00978, partly present)
(1) Ammonia <=> L-Glutamine. ATP + L-Glutamate + Ammonia <=> ADP + Orthophosphate + L-Glutamine (R00253, EC 6.3.1.2). Catalysed by glutamine synthetase: glnA_1 (BLCOC_10370), glnA1 (BLCOC_50740), glnA_2 (BLCOC_53620), glnA_3 (BLCOC_54000).
(2) L-Glutamine <=> Carbamoyl phosphate. 2 ATP + L-Glutamine + HCO3- + H2O <=> 2 ADP + Orthophosphate + L-Glutamate + Carbamoyl phosphate (R00575, EC 6.3.5.5). Catalysed by carbamoyl-phosphate synthase large subunit: carB_1 (BLCOC_35170), carB_2 (BLCOC_40430); carbamoyl-phosphate synthase small subunit: carA (BLCOC_40440).
(3) Carbamoyl phosphate <=> L-Citrulline. Carbamoyl phosphate + L-Ornithine <=> Orthophosphate + L-Citrulline (R01398, EC 2.1.3.3). Catalysed by ornithine carbamoyltransferase: argF_1 (BLCOC_01680).
(4) L-Citrulline <=> N-(L-Arginino)succinate. ATP + L-Citrulline + L-Aspartate <=> AMP + Diphosphate + N-(L-Arginino)succinate (R01954, EC 6.3.4.5). Catalysed by argininosuccinate synthase: argG (BLCOC_15320).
(5) N-(L-Arginino)succinate <=> L-Arginine. N-(L-Arginino)succinate <=> Fumarate + L-Arginine (R01086, EC 4.3.2.1). Catalysed by argininosuccinate lyase: argH_1 (BLCOC_17070), argH_2 (BLCOC_35680).
(6) L-Arginine <=> CO2 + Ammonia. Reaction R13308. No gene is listed for this step.

## Trehalose biosynthesis, D-glucose-1P => trehalose (module M00565, partly present)
(1) D-Glucose 1-phosphate <=> ADP-glucose. ATP + D-Glucose 1-phosphate <=> Diphosphate + ADP-glucose (R00948, EC 2.7.7.27). Catalysed by glucose-1-phosphate adenylyltransferase: glgC_1 (BLCOC_05600), glgC_2 (BLCOC_05610).
(2) ADP-glucose <=> Amylose. ADP-glucose + Amylose <=> ADP + Amylose (R02421, EC 2.4.1.21). Catalysed by starch synthase: glgA (BLCOC_36880).
(3) Amylose <=> Starch (R02110, EC 2.4.1.18). Catalysed by 1,4-alpha-glucan branching enzyme: glgB_1 (BLCOC_35980), glgB_2 (BLCOC_51990).
(4) Starch <=> Maltodextrin. Starch + n H2O <=> (n+1) Maltodextrin (R11261, EC 3.2.1.68). Catalysed by isoamylase: glgX_1 (BLCOC_20900), glgX_2 (BLCOC_25300).
(5) Maltodextrin <=> 1-alpha-D-[(1->4)-alpha-D-Glucosyl](n-1)-alpha-D-glucopyranoside. Reaction R01824. No gene is listed for this step.
(6) 1-alpha-D-[(1->4)-alpha-D-Glucosyl](n-1)-alpha-D-glucopyranoside <=> alpha,alpha-Trehalose. Reaction R11256. No gene is listed for this step.

## Phenylalanine biosynthesis, chorismate => phenylpyruvate => phenylalanine (module M00024, partly present)
(1) Chorismate <=> Prephenate (R01715, EC 5.4.99.5). Catalysed by chorismate mutase: BLCOC_47640; chorismate mutase / prephenate dehydratase: pheA (BLCOC_34340).
(2) Prephenate <=> Phenylpyruvate. Prephenate <=> Phenylpyruvate + H2O + CO2 (R01373, EC 4.2.1.51). Catalysed by chorismate mutase / prephenate dehydratase: pheA.
(3) Phenylpyruvate <=> L-Phenylalanine. L-Phenylalanine + 2-Oxoglutarate <=> Phenylpyruvate + L-Glutamate (R00694, EC 2.6.1.1, 2.6.1.9). Catalysed by histidinol-phosphate aminotransferase: hisC_2; aspartate aminotransferase: aspC (BLCOC_46630).

## C10-C20 isoprenoid biosynthesis, bacteria (module M00364, partly present)
(1) Dimethylallyl diphosphate + Isopentenyl diphosphate <=> Geranyl diphosphate. Dimethylallyl diphosphate + Isopentenyl diphosphate <=> Diphosphate + Geranyl diphosphate (R01658, EC 2.5.1.1). Catalysed by geranylgeranyl diphosphate synthase, type II: BLCOC_36960.
(2) Geranyl diphosphate + Isopentenyl diphosphate <=> trans,trans-Farnesyl diphosphate. Geranyl diphosphate + Isopentenyl diphosphate <=> Diphosphate + trans,trans-Farnesyl diphosphate (R02003, EC 2.5.1.10). Catalysed by geranylgeranyl diphosphate synthase, type II: BLCOC_36960.
(3) trans,trans-Farnesyl diphosphate + Isopentenyl diphosphate <=> Geranylgeranyl diphosphate. trans,trans-Farnesyl diphosphate + Isopentenyl diphosphate <=> Diphosphate + Geranylgeranyl diphosphate (R02061, EC 2.5.1.29). Catalysed by geranylgeranyl diphosphate synthase, type II: BLCOC_36960.

## Further reactions
* Acetyl-CoA <=> Acetoacetyl-CoA. 2 Acetyl-CoA <=> CoA + Acetoacetyl-CoA (R00238, EC 2.3.1.9). Catalysed by acetyl-CoA C-acetyltransferase: BLCOC_53760, thlA (BLCOC_54080).
* trans-Anhydromevalonate 5-phosphate <=> Isopentenyl phosphate. trans-Anhydromevalonate 5-phosphate <=> Isopentenyl phosphate + CO2 (R12895, EC 4.1.1.126). Catalysed by flavin prenyltransferase: shdB (BLCOC_19950).
* Isochorismate <=> 2-Succinyl-5-enolpyruvyl-6-hydroxy-3-cyclohexene-1-carboxylate. Isochorismate + 2-Oxoglutarate <=> 2-Succinyl-5-enolpyruvyl-6-hydroxy-3-cyclohexene-1-carboxylate + CO2 (R08165, EC 2.2.1.9). Catalysed by 2-succinyl-5-enolpyruvyl-6-hydroxy-3-cyclohexene-1-carboxylate synthase: menD (BLCOC_33610).
* 2-Phosphoglycolate <=> Glycolate. 2-Phosphoglycolate + H2O <=> Glycolate + Orthophosphate (R01334, EC 3.1.3.18). Catalysed by phosphoglycolate phosphatase: ppaX (BLCOC_08470), gph_3 (BLCOC_23910), BLCOC_35200.
* Hydrogen peroxide <=> Oxygen. 2 Hydrogen peroxide <=> Oxygen + 2 H2O (R00009, EC 1.11.1.6). Catalysed by catalase: katA_1 (BLCOC_06360), katA_2 (BLCOC_39470).
* Glyoxylate + L-Glutamate <=> 2-Oxoglutarate + Glycine. Glycine + 2-Oxoglutarate <=> Glyoxylate + L-Glutamate (R00372, EC 2.6.1.-). Catalysed by 2-aminoadipate transaminase: lysN (BLCOC_31130).
* Glycine <=> L-Serine. 5,10-Methylenetetrahydrofolate + Glycine + H2O <=> Tetrahydrofolate + L-Serine (R00945, EC 2.1.2.1). Catalysed by glycine hydroxymethyltransferase: glyA_1 (BLCOC_08080), glyA_2 (BLCOC_14360).
* Hydroxypyruvate <=> D-Glycerate. D-Glycerate + NAD+ <=> Hydroxypyruvate + NADH + H+ (R01388, EC 1.1.1.29). Catalysed by glycerate dehydrogenase: hpr_1 (BLCOC_01390), hpr_2 (BLCOC_19690).
* Riboflavin <=> FMN. ATP + Riboflavin <=> ADP + FMN (R00549, EC 2.7.1.26). Catalysed by riboflavin kinase / FMN adenylyltransferase: ribF (BLCOC_20760).
* FMN <=> FAD. ATP + FMN <=> Diphosphate + FAD (R00161, EC 2.7.7.2). Catalysed by riboflavin kinase / FMN adenylyltransferase: ribF.
* 4-Hydroxy-3-polyprenylbenzoate <=> 2-Polyprenylphenol. 2-Polyprenylphenol + CO2 <=> 4-Hydroxy-3-polyprenylbenzoate (R04985, EC 4.1.1.98). Catalysed by flavin prenyltransferase: shdB.
* D-Fructose 6-phosphate <=> D-Mannose 6-phosphate. D-Mannose 6-phosphate <=> D-Fructose 6-phosphate (R00772, EC 5.3.1.8). Catalysed by mannose-6-phosphate isomerase: manA (BLCOC_19830).
* Anthraniloyl-CoA <=> 2-Methylquinolin-4-ol. Anthraniloyl-CoA + 2 Malonyl-CoA <=> 2-Methylquinolin-4-ol + 3 CO2 + 3 CoA (R12049, EC 2.3.1.-). Catalysed by acyl carrier protein: acpP_1 (BLCOC_14610), acpP_2 (BLCOC_32260), acpP_3 (BLCOC_33880), acpP_4 (BLCOC_37550), BLCOC_53740.
* Indoleglycerol phosphate <=> Indole. Indoleglycerol phosphate <=> Indole + D-Glyceraldehyde 3-phosphate (R02340, EC 4.2.1.20). Catalysed by tryptophan synthase alpha chain: trpA; tryptophan synthase beta chain: trpB_2, trpB_3; tryptophan synthase beta chain: trpB_1.
* L-Methionine <=> S-Adenosyl-L-methionine. Orthophosphate + Diphosphate + S-Adenosyl-L-methionine <=> ATP + L-Methionine + H2O (R00177, EC 2.5.1.6). Catalysed by S-adenosylmethionine synthetase: metK (BLCOC_52940).
* Acetyl-CoA + Oxaloacetate <=> Citrate. Citrate + CoA <=> Acetyl-CoA + H2O + Oxaloacetate (R00351, EC 2.3.3.3, 2.3.3.5). Catalysed by 2-methylcitrate synthase: gltA (BLCOC_39630); citrate (Re)-synthase: BLCOC_27270.
* L-Arogenate <=> L-Phenylalanine. L-Arogenate <=> L-Phenylalanine + H2O + CO2 (R00691, EC 4.2.1.51). Catalysed by chorismate mutase / prephenate dehydratase: pheA.
* trans,trans-Farnesyl diphosphate <=> di-trans,poly-cis-Undecaprenyl diphosphate. trans,trans-Farnesyl diphosphate + 8 Isopentenyl diphosphate <=> di-trans,poly-cis-Undecaprenyl diphosphate + 8 Diphosphate (R06447, EC 2.5.1.31). Catalysed by undecaprenyl diphosphate synthase: uppS (BLCOC_35110).
* Acyl-carrier protein + Malonyl-CoA <=> Malonyl-[acyl-carrier protein]. Malonyl-CoA + Acyl-carrier protein <=> CoA + Malonyl-[acyl-carrier protein] (R01626, EC 2.3.1.39). Catalysed by [acyl-carrier-protein] S-malonyltransferase: fabD (BLCOC_37540).
* Acetyl-CoA <=> Malonyl-CoA. ATP + Acetyl-CoA + HCO3- <=> ADP + Orthophosphate + Malonyl-CoA (R00742, EC 6.4.1.2). Catalysed by acetyl-CoA carboxylase, biotin carboxylase subunit: accC (BLCOC_37490); acetyl-CoA carboxylase biotin carboxyl carrier protein: accB (BLCOC_37510).
* Acetaldehyde <=> Acetate. Acetaldehyde + NAD+ + H2O <=> Acetate + NADH + H+ (R00710, EC 1.2.1.3). Catalysed by aldehyde dehydrogenase (NAD+): aldH1 (BLCOC_23940).
* cis-beta-D-Glucosyl-2-hydroxycinnamate <=> cis-2-Hydroxycinnamate. cis-beta-D-Glucosyl-2-hydroxycinnamate + H2O <=> cis-2-Hydroxycinnamate + D-Glucose (R04998, EC 3.2.1.21). Catalysed by beta-glucosidase: BLCOC_00380, BLCOC_08750, BLCOC_16150, nagZ_2 (BLCOC_19300), bglB (BLCOC_19900), BLCOC_24980, BLCOC_41410, BLCOC_47950, BLCOC_52880; beta-glucosidase: gghA (BLCOC_02750).
* Malonyl-CoA <=> Dodecanoyl-[acyl-carrier protein]. Malonyl-CoA + Acetyl-CoA <=> Dodecanoyl-[acyl-carrier protein] (R11671). Catalysed by 3-oxoacyl-[acyl-carrier protein] reductase: fabG_4 (BLCOC_33600), fabG_5 (BLCOC_37530); [acyl-carrier-protein] S-malonyltransferase: fabD.
* L-Aspartate <=> Oxaloacetate. L-Aspartate + 2-Oxoglutarate <=> Oxaloacetate + L-Glutamate (R00355, EC 2.6.1.1). Catalysed by aspartate aminotransferase: aspC.
* Oxaloacetate <=> Phosphoenolpyruvate. ATP + Oxaloacetate <=> ADP + Phosphoenolpyruvate + CO2 (R00341, EC 4.1.1.49). Catalysed by phosphoenolpyruvate carboxykinase (ATP): pckA (BLCOC_26450).
* Phosphoenolpyruvate + Glycerone <=> Pyruvate + Glycerone phosphate (R01012, EC 2.7.1.121). Catalysed by phosphoenolpyruvate---glycerone phosphotransferase subunit DhaK: dhaK-2 (BLCOC_04330), dhaK (BLCOC_54170).
* Glycerone phosphate <=> sn-Glycerol 1-phosphate. sn-Glycerol 1-phosphate + NAD+ <=> Glycerone phosphate + NADH + H+ (R05679, EC 1.1.1.261). Catalysed by glycerol-1-phosphate dehydrogenase [NAD(P)+]: BLCOC_00520, BLCOC_00540.
